A KEGG organism pathway
Organism: Variovorax sp. 38R (Prokaryotes > Bacteria > Betaproteobacteria > Variovorax)
The steps and any description are KEGG's general ones. This genome's genes are matched to them by orthology.
Only part of this genome's gene assignments is listed here. (part 2 of 5)

## Reaction sequence 9
Step 8: Isopentenyl diphosphate <=> Dimethylallyl diphosphate (R01123, EC 5.3.3.2). Catalysed by isopentenyl-diphosphate Delta-isomerase: idi (IG196_21235).

## Reaction sequence 10
Step 1: L-Glutamate <=> N-Acetyl-L-glutamate. Acetyl-CoA + L-Glutamate <=> CoA + N-Acetyl-L-glutamate (R00259, EC 2.3.1.1). Catalysed by glutamate N-acetyltransferase / amino-acid N-acetyltransferase: argJ (IG196_24200); amino-acid N-acetyltransferase: argA (IG196_15390).
Step 2: N-Acetyl-L-glutamate <=> N-Acetyl-L-glutamate 5-phosphate. ATP + N-Acetyl-L-glutamate <=> ADP + N-Acetyl-L-glutamate 5-phosphate (R02649, EC 2.7.2.8). Catalysed by acetylglutamate kinase: argB (IG196_02305).
Step 3: N-Acetyl-L-glutamate 5-phosphate <=> N-Acetyl-L-glutamate 5-semialdehyde. N-Acetyl-L-glutamate 5-semialdehyde + Orthophosphate + NADP+ <=> N-Acetyl-L-glutamate 5-phosphate + NADPH + H+ (R03443, EC 1.2.1.38). Catalysed by N-acetyl-gamma-glutamyl-phosphate reductase: argC (IG196_30150).
Step 4: N-Acetyl-L-glutamate 5-semialdehyde <=> N-Acetylornithine. N-Acetylornithine + 2-Oxoglutarate <=> N-Acetyl-L-glutamate 5-semialdehyde + L-Glutamate (R02283, EC 2.6.1.11). Catalysed by acetylornithine/N-succinyldiaminopimelate aminotransferase: IG196_22395.
Step 5: N-Acetylornithine <=> L-Ornithine. N-Acetylornithine + H2O <=> Acetate + L-Ornithine (R00669, EC 3.5.1.16). Catalysed by acetylornithine deacetylase: argE (IG196_00710). Alternatively: N-Acetylornithine + L-Glutamate <=> L-Ornithine + N-Acetyl-L-glutamate (R02282, EC 2.3.1.35). Catalysed by glutamate N-acetyltransferase / amino-acid N-acetyltransferase: argJ.

## Reaction sequence 11 (genes listed for only part of it)
Step 1: L-Leucine <=> 4-Methyl-2-oxopentanoate. Reaction R01090.
Step 2: 4-Methyl-2-oxopentanoate + Enzyme N6-(lipoyl)lysine => [Dihydrolipoyllysine-residue (2-methylpropanoyl)transferase] S-(3-methylbutanoyl)dihydrolipoyllysine. 4-Methyl-2-oxopentanoate + Thiamin diphosphate <=> 3-Methyl-1-hydroxybutyl-ThPP + CO2 (R07601, EC 1.2.4.4). Catalysed by 2-oxoisovalerate dehydrogenase E1 component subunit alpha: IG196_06510. Then: 3-Methyl-1-hydroxybutyl-ThPP + Enzyme N6-(lipoyl)lysine <=> [Dihydrolipoyllysine-residue (2-methylpropanoyl)transferase] S-(3-methylbutanoyl)dihydrolipoyllysine + Thiamin diphosphate (R07602, EC 1.2.4.4). Catalysed by 2-oxoisovalerate dehydrogenase E1 component subunit alpha: IG196_06510.
Step 3: [Dihydrolipoyllysine-residue (2-methylpropanoyl)transferase] S-(3-methylbutanoyl)dihydrolipoyllysine <=> 3-Methylbutanoyl-CoA + Enzyme N6-(dihydrolipoyl)lysine. Reaction R04097.
Step 4: Enzyme N6-(dihydrolipoyl)lysine <=> Enzyme N6-(lipoyl)lysine. Enzyme N6-(dihydrolipoyl)lysine + NAD+ <=> Enzyme N6-(lipoyl)lysine + NADH + H+ (R07618, EC 1.8.1.4). Catalysed by dihydrolipoyl dehydrogenase: lpdA (IG196_17845), lpdA (IG196_17900).
Step 5: From the product of step 3: 3-Methylbutanoyl-CoA <=> 3-Methylcrotonyl-CoA. Reaction R04095.
Step 6: 3-Methylcrotonyl-CoA <=> 3-Methylglutaconyl-CoA. ATP + 3-Methylcrotonyl-CoA + HCO3- <=> ADP + Orthophosphate + 3-Methylglutaconyl-CoA (R04138, EC 6.4.1.4). Catalysed by 3-methylcrotonyl-CoA carboxylase alpha subunit: IG196_27235.
Step 7: 3-Methylglutaconyl-CoA <=> (S)-3-Hydroxy-3-methylglutaryl-CoA. (S)-3-Hydroxy-3-methylglutaryl-CoA <=> 3-Methylglutaconyl-CoA + H2O (R02085, EC 4.2.1.18). Catalysed by methylglutaconyl-CoA hydratase: IG196_27245.
Step 8: (S)-3-Hydroxy-3-methylglutaryl-CoA <=> Acetoacetate. (S)-3-Hydroxy-3-methylglutaryl-CoA <=> Acetyl-CoA + Acetoacetate (R01360, EC 4.1.3.4). Catalysed by hydroxymethylglutaryl-CoA lyase: IG196_27185.

## Reaction sequence 12 (genes listed for only part of it)
Step 1: alpha-D-Glucose <=> alpha-D-Glucose 6-phosphate. Reaction R01786 or R02189 or R09085.
Step 2: alpha-D-Glucose 6-phosphate <=> D-Fructose 6-phosphate (R13199, EC 5.3.1.9). Catalysed by glucose-6-phosphate isomerase: pgi (IG196_03905).
Step 3: D-Fructose 6-phosphate <=> D-Fructose 1,6-bisphosphate. Reaction R00756 or R05805.
Step 4: D-Fructose 1,6-bisphosphate <=> Glycerone phosphate + D-Glyceraldehyde 3-phosphate. Reaction R01068.
Step 5: Glycerone phosphate <=> D-Glyceraldehyde 3-phosphate. D-Glyceraldehyde 3-phosphate <=> Glycerone phosphate (R01015, EC 5.3.1.1). Catalysed by triosephosphate isomerase (TIM): IG196_20010.
Step 6: D-Glyceraldehyde 3-phosphate <=> 3-Phospho-D-glyceroyl phosphate. D-Glyceraldehyde 3-phosphate + Orthophosphate + NAD+ <=> 3-Phospho-D-glyceroyl phosphate + NADH + H+ (R01061, EC 1.2.1.12). Catalysed by glyceraldehyde 3-phosphate dehydrogenase (phosphorylating): gap (IG196_30455).
Step 7: 3-Phospho-D-glyceroyl phosphate <=> 3-Phospho-D-glycerate. Reaction R01512.
Step 8: 3-Phospho-D-glycerate <=> 2-Phospho-D-glycerate. 2-Phospho-D-glycerate <=> 3-Phospho-D-glycerate (R01518, EC 5.4.2.11). Catalysed by 2,3-bisphosphoglycerate-dependent phosphoglycerate mutase: gpmA (IG196_23845).
Step 9: 2-Phospho-D-glycerate <=> Phosphoenolpyruvate. 2-Phospho-D-glycerate <=> Phosphoenolpyruvate + H2O (R00658, EC 4.2.1.11). Catalysed by enolase 1/2/3: eno (IG196_10540).
Step 10: Phosphoenolpyruvate <=> Pyruvate. ATP + Pyruvate <=> ADP + Phosphoenolpyruvate (R00200, EC 2.7.1.40). Catalysed by pyruvate kinase: pyk (IG196_29655).

## Reaction sequence 13 (genes listed for only part of it)
Step 1: D-Fructose 6-phosphate <=> D-Glucosamine 6-phosphate. L-Glutamine + D-Fructose 6-phosphate <=> L-Glutamate + D-Glucosamine 6-phosphate (R00768, EC 2.6.1.16). Catalysed by glutamine---fructose-6-phosphate transaminase (isomerizing): glmS (IG196_03430).
Step 2: D-Glucosamine 6-phosphate <=> alpha-D-Glucosamine 1-phosphate. alpha-D-Glucosamine 1-phosphate <=> D-Glucosamine 6-phosphate (R02060, EC 5.4.2.10). Catalysed by phosphoglucosamine mutase: glmM (IG196_13825).
Step 3: alpha-D-Glucosamine 1-phosphate <=> N-Acetyl-alpha-D-glucosamine 1-phosphate. Acetyl-CoA + alpha-D-Glucosamine 1-phosphate <=> CoA + N-Acetyl-alpha-D-glucosamine 1-phosphate (R05332, EC 2.3.1.157). Catalysed by bifunctional UDP-N-acetylglucosamine pyrophosphorylase / glucosamine-1-phosphate N-acetyltransferase: glmU (IG196_03350).
Step 4: N-Acetyl-alpha-D-glucosamine 1-phosphate <=> UDP-N-acetyl-alpha-D-glucosamine. UTP + N-Acetyl-alpha-D-glucosamine 1-phosphate <=> Diphosphate + UDP-N-acetyl-alpha-D-glucosamine (R00416, EC 2.7.7.23). Catalysed by bifunctional UDP-N-acetylglucosamine pyrophosphorylase / glucosamine-1-phosphate N-acetyltransferase: glmU.
Step 5: UDP-N-acetyl-alpha-D-glucosamine <=> UDP-N-acetyl-3-(1-carboxyvinyl)-D-glucosamine. Reaction R00660.
Step 6: UDP-N-acetyl-3-(1-carboxyvinyl)-D-glucosamine <=> UDP-N-acetylmuramate. UDP-N-acetylmuramate + NAD+ <=> UDP-N-acetyl-3-(1-carboxyvinyl)-D-glucosamine + NADH + H+ (R03191, EC 1.3.1.98). Catalysed by UDP-N-acetylmuramate dehydrogenase: murB (IG196_21905). Alternatively: UDP-N-acetylmuramate + NADP+ <=> UDP-N-acetyl-3-(1-carboxyvinyl)-D-glucosamine + NADPH + H+ (R03192, EC 1.3.1.98). Catalysed by UDP-N-acetylmuramate dehydrogenase: murB.

## Reaction sequence 14 (genes listed for only part of it)
Step 1: Oxaloacetate + Propanoyl-CoA <=> 2-Methylcitrate. 2-Methylcitrate + CoA <=> Propanoyl-CoA + Oxaloacetate + H2O (R00931, EC 2.3.3.5). Catalysed by 2-methylcitrate synthase: prpC (IG196_22950).
Step 2: 2-Methylcitrate <=> 2-Methyl-trans-aconitate. 2-Methylcitrate <=> 2-Methyl-trans-aconitate + H2O (R11263, EC 4.2.1.117). Catalysed by 2-methylcitrate dehydratase (2-methyl-trans-aconitate forming): acnD (IG196_22955).
Step 3: 2-Methyl-trans-aconitate <=> (Z)-But-2-ene-1,2,3-tricarboxylate (R11264, EC 5.3.3.-). Catalysed by 2-methylaconitate isomerase: prpF (IG196_22960).
Step 4: (Z)-But-2-ene-1,2,3-tricarboxylate <=> (2S,3R)-3-Hydroxybutane-1,2,3-tricarboxylate. Reaction R04425.
Step 5: (2S,3R)-3-Hydroxybutane-1,2,3-tricarboxylate <=> Succinate. (2S,3R)-3-Hydroxybutane-1,2,3-tricarboxylate <=> Pyruvate + Succinate (R00409, EC 4.1.3.30). Catalysed by isocitrate/methylisocitrate lyase: aceA (IG196_19545).
Step 6: Succinate <=> Fumarate. Quinone + Succinate <=> Hydroquinone + Fumarate (R02164, EC 1.3.5.1). Catalysed by succinate dehydrogenase cytochrome b subunit: sdhC (IG196_06340); succinate dehydrogenase membrane anchor subunit: sdhD (IG196_06335).
Step 7: Fumarate <=> (S)-Malate. (S)-Malate <=> Fumarate + H2O (R01082, EC 4.2.1.2). Catalysed by fumarate hydratase, class I: IG196_13235; fumarate hydratase, class II: fumC (IG196_13255).
Step 8: (S)-Malate <=> Oxaloacetate. Reaction R00342 or R00361.

## Reaction sequence 15
Step 1: beta-D-Glucose 6-phosphate <=> D-Glucono-1,5-lactone 6-phosphate. beta-D-Glucose 6-phosphate + NADP+ <=> D-Glucono-1,5-lactone 6-phosphate + NADPH + H+ (R02736, EC 1.1.1.363, 1.1.1.49). Catalysed by glucose-6-phosphate 1-dehydrogenase: zwf (IG196_03870). Alternatively: beta-D-Glucose 6-phosphate + NAD+ <=> D-Glucono-1,5-lactone 6-phosphate + NADH + H+ (R10907, EC 1.1.1.363). Catalysed by glucose-6-phosphate 1-dehydrogenase: zwf.
Step 2: D-Glucono-1,5-lactone 6-phosphate <=> 6-Phospho-D-gluconate. D-Glucono-1,5-lactone 6-phosphate + H2O <=> 6-Phospho-D-gluconate (R02035, EC 3.1.1.31). Catalysed by 6-phosphogluconolactonase: IG196_04925.
Step 3: 6-Phospho-D-gluconate <=> D-Ribulose 5-phosphate. 6-Phospho-D-gluconate + NADP+ <=> D-Ribulose 5-phosphate + CO2 + NADPH + H+ (R01528, EC 1.1.1.44). Catalysed by 6-phosphogluconate dehydrogenase: gnd (IG196_09465). Alternatively: 6-Phospho-D-gluconate + NAD+ <=> D-Ribulose 5-phosphate + CO2 + NADH + H+ (R10221, EC 1.1.1.343). Catalysed by 6-phosphogluconate dehydrogenase: gnd.

## Reaction sequence 16
Step 1: L-Aspartate <=> Iminoaspartate. L-Aspartate + Oxygen <=> Iminoaspartate + Hydrogen peroxide (R00481, EC 1.4.3.16). Catalysed by L-aspartate oxidase: nadB (IG196_23790).
Step 2: Iminoaspartate <=> Quinolinate. Quinolinate + 2 H2O + Orthophosphate <=> Iminoaspartate + Glycerone phosphate (R04292, EC 2.5.1.72). Catalysed by quinolinate synthase: nadA (IG196_23815).
Step 3: Quinolinate <=> Nicotinate D-ribonucleotide. Nicotinate D-ribonucleotide + Diphosphate + CO2 <=> Quinolinate + 5-Phospho-alpha-D-ribose 1-diphosphate (R03348, EC 2.4.2.19). Catalysed by nicotinate-nucleotide pyrophosphorylase (carboxylating): nadC (IG196_23820).
Step 4: Nicotinate D-ribonucleotide <=> Deamino-NAD+. ATP + Nicotinate D-ribonucleotide <=> Diphosphate + Deamino-NAD+ (R03005, EC 2.7.7.18). Catalysed by nicotinate-nucleotide adenylyltransferase: nadD (IG196_15545).
Step 5: Deamino-NAD+ <=> NAD+. ATP + Deamino-NAD+ + Ammonia <=> AMP + Diphosphate + NAD+ (R00189, EC 6.3.1.5). Catalysed by NAD+ synthase: nadE (IG196_01945).

## Reaction sequence 17 (genes listed for only part of it)
Step 1: D-Glucose 1-phosphate <=> ADP-glucose. ATP + D-Glucose 1-phosphate <=> Diphosphate + ADP-glucose (R00948, EC 2.7.7.27). Catalysed by glucose-1-phosphate adenylyltransferase: glgC (IG196_01110).
Step 2: ADP-glucose <=> Amylose. ADP-glucose + Amylose <=> ADP + Amylose (R02421, EC 2.4.1.21). Catalysed by starch synthase: glgA (IG196_01105).
Step 3: Amylose <=> Starch (R02110, EC 2.4.1.18). Catalysed by 1,4-alpha-glucan branching enzyme: glgB (IG196_01125), glgB (IG196_12135).
Step 4: Starch <=> Maltodextrin. Starch + n H2O <=> (n+1) Maltodextrin (R11261, EC 3.2.1.68). Catalysed by isoamylase: glgX (IG196_01115), glgX (IG196_12155).
Step 5: Maltodextrin <=> 1-alpha-D-[(1->4)-alpha-D-Glucosyl](n-1)-alpha-D-glucopyranoside. Reaction R01824.
Step 6: 1-alpha-D-[(1->4)-alpha-D-Glucosyl](n-1)-alpha-D-glucopyranoside <=> alpha,alpha-Trehalose. 1-alpha-D-[(1->4)-alpha-D-Glucosyl](n-1)-alpha-D-glucopyranoside + H2O <=> alpha,alpha-Trehalose + Maltodextrin (R11256, EC 3.2.1.141). Catalysed by maltooligosyltrehalose trehalohydrolase: treZ (IG196_12160).

## Reaction sequence 18 (genes listed for only part of it)
Step 1: UDP <=> dUDP. Reaction R02018 (IG196_03180, IG196_17195, IG196_03175), as in step 7 of reaction sequence 5.
Step 2: dUDP <=> dUTP. Reaction R02331 (ndk), as in step 8 of reaction sequence 5.
Step 3: dUTP <=> dUMP. dUTP + H2O <=> dUMP + Diphosphate (R02100, EC 3.6.1.23). Catalysed by dUTP diphosphatase: dut (IG196_10570).
Step 4: dUMP <=> dTMP. Reaction R02101 or R06613.
Step 5: dTMP <=> dTDP. ATP + dTMP <=> ADP + dTDP (R02094, EC 2.7.4.9). Catalysed by dTMP kinase: IG196_14355.
Step 6: dTDP <=> dTTP. ATP + dTDP <=> ADP + dTTP (R02093, EC 2.7.4.6). Catalysed by nucleoside-diphosphate kinase: ndk.

## Reaction sequence 19 (genes listed for only part of it)
Step 1: Phosphoenolpyruvate + D-Erythrose 4-phosphate <=> 2-Dehydro-3-deoxy-D-arabino-heptonate 7-phosphate. Phosphoenolpyruvate + D-Erythrose 4-phosphate + H2O <=> 2-Dehydro-3-deoxy-D-arabino-heptonate 7-phosphate + Orthophosphate (R01826, EC 2.5.1.54). Catalysed by 3-deoxy-7-phosphoheptulonate synthase: IG196_03120.
Step 2: 2-Dehydro-3-deoxy-D-arabino-heptonate 7-phosphate <=> 3-Dehydroquinate. 2-Dehydro-3-deoxy-D-arabino-heptonate 7-phosphate <=> 3-Dehydroquinate + Orthophosphate (R03083, EC 4.2.3.4). Catalysed by 3-dehydroquinate synthase: aroB (IG196_04150).
Step 3: 3-Dehydroquinate <=> 3-Dehydroshikimate. Reaction R03084.
Step 4: 3-Dehydroshikimate <=> Shikimate. Shikimate + NADP+ <=> 3-Dehydroshikimate + NADPH + H+ (R02413, EC 1.1.1.25). Catalysed by shikimate dehydrogenase: aroE (IG196_03075).
Step 5: Shikimate <=> Shikimate 3-phosphate. Reaction R02412.
Step 6: Shikimate 3-phosphate <=> 5-O-(1-Carboxyvinyl)-3-phosphoshikimate. Reaction R03460.
Step 7: 5-O-(1-Carboxyvinyl)-3-phosphoshikimate <=> Chorismate. 5-O-(1-Carboxyvinyl)-3-phosphoshikimate <=> Chorismate + Orthophosphate (R01714, EC 4.2.3.5). Catalysed by chorismate synthase: aroC (IG196_11180).

## Reaction sequence 20 (genes listed for only part of it)
Step 1: Uracil <=> 5,6-Dihydrouracil. 5,6-Dihydrouracil + NAD+ <=> Uracil + NADH + H+ (R00977, EC 1.3.1.1). Catalysed by dihydropyrimidine dehydrogenase (NAD+) subunit PreA: preA (IG196_24355).
Step 2: 5,6-Dihydrouracil <=> 3-Ureidopropionate. 5,6-Dihydrouracil + H2O <=> 3-Ureidopropionate (R02269, EC 3.5.2.2). Catalysed by dihydropyrimidinase: hydA (IG196_12345), hydA (IG196_24365).
Step 3: 3-Ureidopropionate <=> beta-Alanine. Reaction R00905.
Step 4: New starting compound: Thymine <=> (R)-5,6-Dihydrothymine. (R)-5,6-Dihydrothymine + NAD+ <=> Thymine + NADH + H+ (R11026, EC 1.3.1.1). Catalysed by dihydropyrimidine dehydrogenase (NAD+) subunit PreA: preA.
Step 5: (R)-5,6-Dihydrothymine <=> (R)-3-Ureidoisobutyrate. (R)-5,6-Dihydrothymine + H2O <=> (R)-3-Ureidoisobutyrate (R03055, EC 3.5.2.2). Catalysed by dihydropyrimidinase: hydA.
Step 6: (R)-3-Ureidoisobutyrate <=> (R)-3-Amino-2-methylpropanoate. Reaction R04666.

## Reaction sequence 21 (genes listed for only part of it)
Step 1: D-Fructose 6-phosphate + D-Glyceraldehyde 3-phosphate <=> D-Erythrose 4-phosphate + D-Xylulose 5-phosphate (R01067, EC 2.2.1.1). Catalysed by transketolase: IG196_02235.
Step 2: D-Erythrose 4-phosphate + D-Fructose 6-phosphate <=> Sedoheptulose 7-phosphate + D-Glyceraldehyde 3-phosphate. Reaction R08575.
Step 3: Sedoheptulose 7-phosphate + D-Glyceraldehyde 3-phosphate <=> D-Ribose 5-phosphate + D-Xylulose 5-phosphate (R01641, EC 2.2.1.1). Catalysed by transketolase: IG196_02235.
Step 4: D-Xylulose 5-phosphate <=> D-Ribulose 5-phosphate. D-Ribulose 5-phosphate <=> D-Xylulose 5-phosphate (R01529, EC 5.1.3.1). Catalysed by ribulose-phosphate 3-epimerase: rpe (IG196_01525).
Step 5: D-Ribulose 5-phosphate <=> D-Ribose 5-phosphate. D-Ribose 5-phosphate <=> D-Ribulose 5-phosphate (R01056, EC 5.3.1.6). Catalysed by ribose 5-phosphate isomerase A: rpiA (IG196_17945).

## Reaction sequence 22 (genes listed for only part of it)
Step 1: Pimeloyl-[acyl-carrier protein] <=> 8-Amino-7-oxononanoate. Pimeloyl-[acyl-carrier protein] + L-Alanine <=> 8-Amino-7-oxononanoate + Acyl-carrier protein + CO2 (R10124, EC 2.3.1.47). Catalysed by 8-amino-7-oxononanoate synthase: bioF (IG196_14120).
Step 2: New starting compound: Pimeloyl-CoA <=> 8-Amino-7-oxononanoate. Pimeloyl-CoA + L-Alanine <=> 8-Amino-7-oxononanoate + CoA + CO2 (R03210, EC 2.3.1.47). Catalysed by 8-amino-7-oxononanoate synthase: bioF.
Step 3: 8-Amino-7-oxononanoate <=> 7,8-Diaminononanoate. Reaction R03231.
Step 4: 7,8-Diaminononanoate <=> Dethiobiotin. ATP + 7,8-Diaminononanoate + CO2 <=> ADP + Orthophosphate + Dethiobiotin (R03182, EC 6.3.3.3). Catalysed by dethiobiotin synthetase: bioD (IG196_14125).
Step 5: Dethiobiotin <=> Biotin. Dethiobiotin + Sulfur donor + 2 S-Adenosyl-L-methionine + 2 e- + 2 H+ <=> Biotin + 2 L-Methionine + 2 5'-Deoxyadenosine (R01078, EC 2.8.1.6). Catalysed by biotin synthase: bioB (IG196_18155).

## Reaction sequence 23
Step 1: Glycine + Lipoylprotein <=> [Protein]-S8-aminomethyldihydrolipoyllysine + CO2 (R03425, EC 1.4.4.2). Catalysed by glycine cleavage system P protein (glycine dehydrogenase): gcvP (IG196_11455).
Step 2: [Protein]-S8-aminomethyldihydrolipoyllysine + Tetrahydrofolate <=> Dihydrolipoylprotein + 5,10-Methylenetetrahydrofolate + Ammonia (R04125, EC 2.1.2.10). Catalysed by glycine cleavage system T protein (aminomethyltransferase): gcvT (IG196_11465).
Step 3: Dihydrolipoylprotein <=> Lipoylprotein. Dihydrolipoylprotein + NAD+ <=> Lipoylprotein + NADH + H+ (R03815, EC 1.8.1.4). Catalysed by dihydrolipoyl dehydrogenase: lpdA.
Step 4: From the substrate of step 2: Glycine + Tetrahydrofolate <=> Ammonia + 5,10-Methylenetetrahydrofolate. Glycine + Tetrahydrofolate + NAD+ <=> 5,10-Methylenetetrahydrofolate + Ammonia + CO2 + NADH + H+ (R01221, EC 1.4.1.27). Catalysed by glycine cleavage system P protein (glycine dehydrogenase): gcvP; dihydrolipoyl dehydrogenase: lpdA; glycine cleavage system T protein (aminomethyltransferase): gcvT; glycine cleavage system H protein: gcvH (IG196_11460).

## Reaction sequence 24
Step 1: D-Glucose 1-phosphate <=> dTDP-glucose. dTTP + D-Glucose 1-phosphate <=> Diphosphate + dTDP-glucose (R02328, EC 2.7.7.24). Catalysed by glucose-1-phosphate thymidylyltransferase: rfbA (IG196_02185).
Step 2: dTDP-glucose <=> dTDP-4-oxo-6-deoxy-D-glucose. dTDP-glucose <=> dTDP-4-oxo-6-deoxy-D-glucose + H2O (R06513, EC 4.2.1.46). Catalysed by dTDP-glucose 4,6-dehydratase: rfbB (IG196_02175).
Step 3: dTDP-4-oxo-6-deoxy-D-glucose <=> dTDP-4-dehydro-beta-L-rhamnose (R06514, EC 5.1.3.13). Catalysed by dTDP-4-dehydrorhamnose 3,5-epimerase: rfbC (IG196_02190).
Step 4: dTDP-4-dehydro-beta-L-rhamnose <=> dTDP-L-rhamnose. dTDP-L-rhamnose + NADP+ <=> dTDP-4-dehydro-beta-L-rhamnose + NADPH + H+ (R02777, EC 1.1.1.133). Catalysed by dTDP-4-dehydrorhamnose reductase: rfbD (IG196_02180).

## Reaction sequence 25
Step 1: Octanoyl-[acp] <=> [Lipoyl-carrier protein E2]-N6-octanoyl-L-lysine. Octanoyl-[acp] + Lipoyl-carrier protein E2 <=> [Lipoyl-carrier protein E2]-N6-octanoyl-L-lysine + Acyl-carrier protein (R12427, EC 2.3.1.181). Catalysed by lipoyl(octanoyl) transferase: lipB (IG196_27925).
Step 2: [Lipoyl-carrier protein E2]-N6-octanoyl-L-lysine <=> Enzyme N6-(dihydrolipoyl)lysine. [Lipoyl-carrier protein E2]-N6-octanoyl-L-lysine + [Fe-S] cluster scaffold protein carrying a [4Fe-4S]2+ cluster + 2 S-Adenosyl-L-methionine + 2 Reduced [2Fe-2S] ferredoxin + 8 H+ <=> Enzyme N6-(dihydrolipoyl)lysine + [Fe-S] cluster scaffold protein + 2 Hydrogen sulfide + 4 Fe2+ + 2 L-Methionine + 2 5'-Deoxyadenosine + 2 Oxidized [2Fe-2S] ferredoxin (R12423, EC 2.8.1.8). Catalysed by lipoyl synthase: lipA (IG196_27930).
Step 3: From the substrate of step 1: Octanoyl-[acp] <=> [Glycine cleavage system H]-N6-octanoyl-L-lysine. Octanoyl-[acp] + Glycine cleavage system H <=> [Glycine cleavage system H]-N6-octanoyl-L-lysine + Acyl-carrier protein (R12428, EC 2.3.1.181). Catalysed by lipoyl(octanoyl) transferase: lipB.
Step 4: [Glycine cleavage system H]-N6-octanoyl-L-lysine <=> Dihydrolipoylprotein. [Glycine cleavage system H]-N6-octanoyl-L-lysine + [Fe-S] cluster scaffold protein carrying a [4Fe-4S]2+ cluster + 2 S-Adenosyl-L-methionine + 2 Reduced [2Fe-2S] ferredoxin + 8 H+ <=> Dihydrolipoylprotein + [Fe-S] cluster scaffold protein + 2 Hydrogen sulfide + 4 Fe2+ + 2 L-Methionine + 2 5'-Deoxyadenosine + 2 Oxidized [2Fe-2S] ferredoxin (R12424, EC 2.8.1.8). Catalysed by lipoyl synthase: lipA.

## Reaction sequence 26 (genes listed for only part of it)
Step 1: IMP <=> N6-(1,2-Dicarboxyethyl)-AMP. Reaction R01135.
Step 2: N6-(1,2-Dicarboxyethyl)-AMP <=> AMP. N6-(1,2-Dicarboxyethyl)-AMP <=> Fumarate + AMP (R01083, EC 4.3.2.2). Catalysed by adenylosuccinate lyase: purB.
Step 3: AMP <=> ADP. ATP + AMP <=> 2 ADP (R00127, EC 2.7.4.3). Catalysed by adenylate kinase: adk (IG196_13885).
Step 4: ADP <=> ATP. ATP + NDP <=> ADP + Nucleoside triphosphate (R00331, EC 2.7.4.6). Catalysed by nucleoside-diphosphate kinase: ndk.

## Reaction sequence 27 (genes listed for only part of it)
Step 1: L-Histidine <=> Urocanate. L-Histidine <=> Urocanate + Ammonia (R01168, EC 4.3.1.3). Catalysed by histidine ammonia-lyase: hutH (IG196_31795).
Step 2: Urocanate <=> 4-Imidazolone-5-propanoate. 4-Imidazolone-5-propanoate <=> Urocanate + H2O (R02914, EC 4.2.1.49). Catalysed by urocanate hydratase: IG196_31800.
Step 3: 4-Imidazolone-5-propanoate <=> N-Formimino-L-glutamate. Reaction R02288.
Step 4: N-Formimino-L-glutamate <=> N-Formyl-L-glutamate. Reaction R02286.
Step 5: N-Formyl-L-glutamate <=> L-Glutamate. N-Formyl-L-glutamate + H2O <=> Formate + L-Glutamate (R00525, EC 3.5.1.68). Catalysed by N-formylglutamate deformylase: hutG (IG196_31840).

## Reaction sequence 28 (genes listed for only part of it)
Step 1: Acetyl-CoA + Oxaloacetate <=> Citrate. Citrate + CoA <=> Acetyl-CoA + H2O + Oxaloacetate (R00351, EC 2.3.3.1, 2.3.3.5). Catalysed by citrate synthase: IG196_05530, gltA (IG196_06315); 2-methylcitrate synthase: prpC.
Step 2: Citrate <=> cis-Aconitate. Reaction R01325.
Step 3: cis-Aconitate <=> Isocitrate. Reaction R01900.
Step 4: Isocitrate <=> Glyoxylate. Isocitrate <=> Succinate + Glyoxylate (R00479, EC 4.1.3.1). Catalysed by isocitrate/methylisocitrate lyase: aceA.
Step 5: Acetyl-CoA + Glyoxylate <=> (S)-Malate. (S)-Malate + CoA <=> Acetyl-CoA + H2O + Glyoxylate (R00472, EC 2.3.3.9). Catalysed by malate synthase: IG196_01275.
Step 6: (S)-Malate <=> Oxaloacetate. Reaction R00342.

## Reaction sequence 29 (genes listed for only part of it)
Step 1: Pantothenate <=> D-4'-Phosphopantothenate. Reaction R03018.
Step 2: D-4'-Phosphopantothenate <=> (R)-4'-Phosphopantothenoyl-L-cysteine. CTP + D-4'-Phosphopantothenate + L-Cysteine <=> CMP + Diphosphate + (R)-4'-Phosphopantothenoyl-L-cysteine (R04231, EC 6.3.2.5). Catalysed by phosphopantothenoylcysteine decarboxylase / phosphopantothenate---cysteine ligase: coaBC (IG196_10560).
Step 3: (R)-4'-Phosphopantothenoyl-L-cysteine <=> Pantetheine 4'-phosphate. (R)-4'-Phosphopantothenoyl-L-cysteine <=> Pantetheine 4'-phosphate + CO2 (R03269, EC 4.1.1.36). Catalysed by phosphopantothenoylcysteine decarboxylase / phosphopantothenate---cysteine ligase: coaBC.
Step 4: Pantetheine 4'-phosphate <=> Dephospho-CoA. ATP + Pantetheine 4'-phosphate <=> Diphosphate + Dephospho-CoA (R03035, EC 2.7.7.3). Catalysed by pantetheine-phosphate adenylyltransferase: coaD (IG196_25545).
Step 5: Dephospho-CoA <=> CoA. Reaction R00130.

## Reaction sequence 30 (genes listed for only part of it)
Step 1: 3-Methyl-2-oxobutanoic acid + Acetyl-CoA <=> alpha-Isopropylmalate. Reaction R01213.
Step 2: alpha-Isopropylmalate => (2R,3S)-3-Isopropylmalate. alpha-Isopropylmalate <=> 2-Isopropylmaleate + H2O (R03968, EC 4.2.1.33). Catalysed by 3-isopropylmalate/(R)-2-methylmalate dehydratase large subunit: leuC (IG196_06305); 3-isopropylmalate/(R)-2-methylmalate dehydratase small subunit: leuD (IG196_06300). Then: (2R,3S)-3-Isopropylmalate <=> 2-Isopropylmaleate + H2O (R04001, EC 4.2.1.33). Catalysed by 3-isopropylmalate/(R)-2-methylmalate dehydratase large subunit: leuC; 3-isopropylmalate/(R)-2-methylmalate dehydratase small subunit: leuD.
Step 3: (2R,3S)-3-Isopropylmalate <=> 4-Methyl-2-oxopentanoate. (2R,3S)-3-Isopropylmalate + NAD+ <=> (2S)-2-Isopropyl-3-oxosuccinate + NADH + H+ (R04426, EC 1.1.1.85). Catalysed by 3-isopropylmalate dehydrogenase: leuB (IG196_06295). Then: 4-Methyl-2-oxopentanoate + CO2 <=> (2S)-2-Isopropyl-3-oxosuccinate (R01652). Non-enzymatic.

## Reaction sequence 31
Step 1: Carbamoyl phosphate + L-Ornithine <=> L-Citrulline. Carbamoyl phosphate + L-Ornithine <=> Orthophosphate + L-Citrulline (R01398, EC 2.1.3.3). Catalysed by ornithine carbamoyltransferase: argF (IG196_22400).
Step 2: L-Citrulline + L-Aspartate <=> N-(L-Arginino)succinate. ATP + L-Citrulline + L-Aspartate <=> AMP + Diphosphate + N-(L-Arginino)succinate (R01954, EC 6.3.4.5). Catalysed by argininosuccinate synthase: argG (IG196_21895).
Step 3: N-(L-Arginino)succinate <=> L-Arginine + Fumarate. N-(L-Arginino)succinate <=> Fumarate + L-Arginine (R01086, EC 4.3.2.1). Catalysed by argininosuccinate lyase: argH (IG196_05960).

## Reaction sequence 32
Step 1: L-Serine <=> O-Acetyl-L-serine. L-Serine + Acetyl-CoA <=> O-Acetyl-L-serine + CoA (R00586, EC 2.3.1.30). Catalysed by serine O-acetyltransferase: cysE (IG196_20350).
Step 2: O-Acetyl-L-serine + Hydrogen sulfide <=> L-Cysteine. O-Acetyl-L-serine + Hydrogen sulfide <=> L-Cysteine + Acetate (R00897, EC 2.5.1.47). Catalysed by cysteine synthase: cysK (IG196_02715).

## Reaction sequence 33 (genes listed for only part of it)
Step 1: Chorismate <=> Prephenate (R01715, EC 5.4.99.5). Catalysed by chorismate mutase / prephenate dehydratase: pheA (IG196_07910).
Step 2: Prephenate <=> Phenylpyruvate. Prephenate <=> Phenylpyruvate + H2O + CO2 (R01373, EC 4.2.1.51). Catalysed by chorismate mutase / prephenate dehydratase: pheA.
Step 3: Phenylpyruvate <=> L-Phenylalanine. Reaction R00694.

## Reaction sequence 34 (genes listed for only part of it)
Step 1: Dimethylallyl diphosphate + Isopentenyl diphosphate <=> Geranyl diphosphate. Dimethylallyl diphosphate + Isopentenyl diphosphate <=> Diphosphate + Geranyl diphosphate (R01658, EC 2.5.1.1). Catalysed by farnesyl diphosphate synthase: IG196_07605.
Step 2: Geranyl diphosphate + Isopentenyl diphosphate <=> trans,trans-Farnesyl diphosphate. Geranyl diphosphate + Isopentenyl diphosphate <=> Diphosphate + trans,trans-Farnesyl diphosphate (R02003, EC 2.5.1.10). Catalysed by farnesyl diphosphate synthase: IG196_07605.
Step 3: trans,trans-Farnesyl diphosphate + Isopentenyl diphosphate <=> Geranylgeranyl diphosphate. Reaction R02061.

## Reaction sequence 35 (genes listed for only part of it)
Step 1: D-Ribulose 5-phosphate <=> D-Arabinose 5-phosphate. Reaction R01530.
Step 2: D-Arabinose 5-phosphate <=> 3-Deoxy-D-manno-octulosonate 8-phosphate. 3-Deoxy-D-manno-octulosonate 8-phosphate + Orthophosphate <=> Phosphoenolpyruvate + D-Arabinose 5-phosphate + H2O (R03254, EC 2.5.1.55). Catalysed by 2-dehydro-3-deoxyphosphooctonate aldolase (KDO 8-P synthase): kdsA (IG196_10550), kdsA (IG196_23185).
Step 3: 3-Deoxy-D-manno-octulosonate 8-phosphate <=> 3-Deoxy-D-manno-octulosonate. Reaction R03350.
Step 4: 3-Deoxy-D-manno-octulosonate <=> CMP-3-deoxy-D-manno-octulosonate. CTP + 3-Deoxy-D-manno-octulosonate <=> Diphosphate + CMP-3-deoxy-D-manno-octulosonate (R03351, EC 2.7.7.38). Catalysed by 3-deoxy-manno-octulosonate cytidylyltransferase (CMP-KDO synthetase): kdsB (IG196_13890).

## Reaction sequence 36 (genes listed for only part of it)
Step 1: Nitrate <=> Nitrite. Reaction R00791 or R00794 or R00796 or R00798.
Step 2: Nitrite <=> Ammonia. Ammonia + 3 NAD+ + 2 H2O <=> Nitrite + 3 NADH + 3 H+ (R00787, EC 1.7.1.15, 1.7.1.4). Catalysed by nitrite reductase (NADH) large subunit: nirB (IG196_27165); nitrite reductase (NADH) small subunit: nirD (IG196_27170); nitrite reductase [NAD(P)H] small subunit: nirD (IG196_20110). Alternatively: Ammonia + 3 NADP+ + 2 H2O <=> Nitrite + 3 NADPH + 3 H+ (R00789, EC 1.7.1.4). Catalysed by nitrite reductase [NAD(P)H] small subunit: nirD.

## Reaction sequence 37 (genes listed for only part of it)
Step 1: Phosphatidate <=> CDP-diacylglycerol. CTP + Phosphatidate <=> Diphosphate + CDP-diacylglycerol (R01799, EC 2.7.7.41). Catalysed by phosphatidate cytidylyltransferase: IG196_13720.
Step 2: CDP-diacylglycerol <=> Phosphatidylserine. Reaction R01800.
Step 3: Phosphatidylserine <=> Phosphatidylethanolamine. Phosphatidylserine <=> Phosphatidylethanolamine + CO2 (R02055, EC 4.1.1.65). Catalysed by phosphatidylserine decarboxylase: psd (IG196_09645).

## Reaction sequence 38
Step 1: L-Proline <=> (S)-1-Pyrroline-5-carboxylate. L-Proline + Quinone <=> (S)-1-Pyrroline-5-carboxylate + Hydroquinone (R01253, EC 1.5.5.2). Catalysed by RHH-type transcriptional regulator, proline utilization regulon repressor / proline dehydrogenase / delta 1-pyrroline-5-carboxylate dehydrogenase: putA (IG196_03495).
Step 2: (S)-1-Pyrroline-5-carboxylate <=> L-Glutamate 5-semialdehyde. L-Glutamate 5-semialdehyde <=> (S)-1-Pyrroline-5-carboxylate + H2O (R03314). Non-enzymatic.
Step 3: L-Glutamate 5-semialdehyde <=> L-Glutamate. L-Glutamate 5-semialdehyde + NADP+ + H2O <=> L-Glutamate + NADPH + H+ (R13148, EC 1.2.1.88). Catalysed by RHH-type transcriptional regulator, proline utilization regulon repressor / proline dehydrogenase / delta 1-pyrroline-5-carboxylate dehydrogenase: putA.

## Reaction sequence 39 (genes listed for only part of it)
Step 1: Catechol <=> 2-Hydroxymuconate semialdehyde. Catechol + Oxygen <=> 2-Hydroxymuconate semialdehyde (R00816, EC 1.13.11.2). Catalysed by catechol 2,3-dioxygenase: IG196_08115.
Step 2: 2-Hydroxymuconate semialdehyde <=> 2-Hydroxymuconate. Reaction R02762.
Step 3: 2-Hydroxymuconate <=> gamma-Oxalocrotonate. Reaction R03966.
Step 4: gamma-Oxalocrotonate <=> 2-Hydroxy-2,4-pentadienoate. gamma-Oxalocrotonate <=> 2-Hydroxy-2,4-pentadienoate + CO2 (R02602, EC 4.1.1.77). Catalysed by 2-oxo-3-hexenedioate decarboxylase: dmpH (IG196_08145).
Step 5: 2-Hydroxy-2,4-pentadienoate <=> 4-Hydroxy-2-oxopentanoate. 2-Hydroxy-2,4-pentadienoate + H2O <=> 4-Hydroxy-2-oxopentanoate (R02601, EC 4.2.1.80). Catalysed by 2-oxopent-4-enoate/cis-2-oxohex-4-enoate hydratase: dmpE (IG196_08130).
Step 6: 4-Hydroxy-2-oxopentanoate <=> Pyruvate + Acetaldehyde. Acetaldehyde + Pyruvate <=> 4-Hydroxy-2-oxopentanoate (R00750, EC 4.1.3.39). Catalysed by 4-hydroxy-2-oxovalerate/4-hydroxy-2-oxohexanoate aldolase: dmpG (IG196_08140).
Step 7: Acetaldehyde <=> Acetyl-CoA. Reaction R00228.
Step 8: New starting compound: 4-Methylcatechol <=> 2-Hydroxy-5-methyl-cis,cis-muconic semialdehyde. 4-Methylcatechol + Oxygen <=> 2-Hydroxy-5-methyl-cis,cis-muconic semialdehyde (R05295, EC 1.13.11.2). Catalysed by catechol 2,3-dioxygenase: IG196_08115.
Step 9: 2-Hydroxy-5-methyl-cis,cis-muconic semialdehyde <=> 2-Hydroxy-5-methyl-cis,cis-muconate. Reaction R05353.
Step 10: 2-Hydroxy-5-methyl-cis,cis-muconate <=> 2-Oxo-5-methyl-cis-muconate. Reaction R05389.
Step 11: 2-Oxo-5-methyl-cis-muconate <=> 2-Hydroxy-cis-hex-2,4-dienoate. 2-Oxo-5-methyl-cis-muconate <=> 2-Hydroxy-cis-hex-2,4-dienoate + CO2 (R05374, EC 4.1.1.77). Catalysed by 2-oxo-3-hexenedioate decarboxylase: dmpH.
Step 12: 2-Hydroxy-cis-hex-2,4-dienoate <=> 4-Hydroxy-2-oxohexanoic acid. 2-Hydroxy-cis-hex-2,4-dienoate + H2O <=> 4-Hydroxy-2-oxohexanoic acid (R05864, EC 4.2.1.132). Catalysed by 2-oxopent-4-enoate/cis-2-oxohex-4-enoate hydratase: dmpE.

The pathway described above: Metabolic pathways - Variovorax sp. 38R
KEGG pathway vav01100
